One subsystem of AGORA2 Helicobacter pylori GAM83Bi, a genome-scale metabolic model of Helicobacter pylori GAM83Bi, version 2.01: 7 reactions and 8 genes.
Reactions are grouped by the subsystem they have in other AGORA2 strains.

1. glutamate racemase, EC 5.1.1.3
   D-Glutamate <=> L-glutamate  (cytoplasm)
   Genes: 1159055.3.324.peg

2. ATP:L-glutamate 1-phosphotransferase
   ATP + L-glutamate + H+ <=> ADP + L-Glutamyl 1-phosphate  (cytoplasm)
   Genes: HMPREF1427_RS06235 or WP_001965636.1

3. Glutamine Synthetase, EC 6.3.1.2
   ATP + L-glutamate + Ammonium => ADP + L-glutamine + H+ + phosphate  (cytoplasm)
   Genes: 1159055.3.317_18.peg

4. Glutamate Decarboxylase, EC 4.1.1.15
   L-glutamate + H+ => 4-Aminobutanoate + CO2  (cytoplasm)
   Genes: WP_001158585.1 or HMPREF1427_RS06040

5. glutamate dehydrogenase (NADP), EC 1.4.1.4
   L-glutamate + H2O + NADP+ <=> 2-Oxoglutarate + H+ + NADPH + Ammonium  (cytoplasm)
   Genes: 1159055.3.1315_8.peg

6. 1-pyrroline-5-carboxylate dehydrogenase, EC 1.5.1.12
   1-Pyrroline-5-carboxylate + 2 H2O + NAD+ => L-glutamate + H+ + NADH  (cytoplasm)
   Genes: HMPREF1427_RS03865

7. 1-pyrroline-5-carboxylate dehydrogenase, EC 1.5.1.12
   L-Glutamate 5-semialdehyde + H2O + NAD+ => L-glutamate + 2 H+ + NADH  (cytoplasm)
   Genes: HMPREF1427_RS03865

Genes: HMPREF1427_RS06235, WP_001965636.1, 1159055.3.317_18.peg, WP_001158585.1, HMPREF1427_RS06040, 1159055.3.1315_8.peg, 1159055.3.324.peg, HMPREF1427_RS03865

Subsystem: Glutamate metabolism